Peptidoglycan biosynthesis in Limosilactobacillus reuteri
Subsystem of Limosilactobacillus reuteri KUB-AC5 GSMM (r-kasidit/synbio-tutorial), a genome-scale metabolic model of Limosilactobacillus reuteri. It holds 13 reactions and 18 genes.

1. peptidoglycan glycosyltransferase (PGGT4), EC 2.4.1.129
   Undecaprenyl-diphospho-N-acetylmuramoyl-(N-acetylglucosamine)-L-alanyl-D-glutamyl-meso-2,6-diaminopimeloyl-D-alanyl-D-lactate → peptidoglycan with D-lac as C-terminal residue to form pentadepsipeptide + Undecaprenyl diphosphate  (cytosol)
   Genes: AC5u0009GL000841 or AC5u0009GL001074 or AC5u0009GL001732 or AC5u0009GL001331

2. undecaprenyl-diphosphatase (UDCPDP), EC 3.6.1.27
   H2O + Undecaprenyl diphosphate → H+ + Phosphate + Undecaprenyl phosphate  (cytosol)
   Genes: AC5u0009GL000275 or AC5u0009GL001962

3. Phospho N acetylmuramoyl pentapeptide transferase alpha glutamate (HL_PAPPT1), EC 2.7.8.13
   UDP-N-acetylmuramoyl-L-alanyl-D-glutamyl-L-lysyl-D-alanyl-D-alanine + Undecaprenyl phosphate → UMP + Undecaprenyl-diphospho-N-acetylmuramoyl-L-alanyl-D-glutamyl-L-lysyl-D-alanyl-D-alanine  (cytosol)
   Genes: AC5u0009GL001332

4. UDP N acetylglucosamine N acetylmuramyl pentapeptide pyrophosphoryl undecaprenol N acetylglucosamine transferase (HL_UAGPT1), EC 2.4.1.227
   UDP-N-acetyl-D-glucosamine + Undecaprenyl-diphospho-N-acetylmuramoyl-L-alanyl-D-glutamyl-L-lysyl-D-alanyl-D-alanine → H+ + UDP + Undecaprenyl-diphospho-N-acetylmuramoyl-(N-acetylglucosamine)-L-alanyl-D-glutamyl-L-lysyl-D-alanyl-D-alanine  (cytosol)
   Genes: AC5u0009GL001334

5. Phospho-N-acetylmuramoyl-pentapeptide-transferase (meso-2,6-diaminopimelate) (HL_PAPPT3), EC 2.7.8.13
   Undecaprenyl phosphate + UDP-N-acetylmuramoyl-L-alanyl-D-glutamyl-meso-2,6-diaminopimeloyl-D-alanyl-D-alanine → UMP + Undecaprenyl-diphospho-N-acetylmuramoyl-L-alanyl-D-glutamyl-meso-2,6-diaminopimeloyl-D-alanyl-D-alanine  (cytosol)
   Genes: AC5u0009GL001332

6. UDP-N-acetylglucosamine 1-carboxyvinyltransferase (UAGCVT), EC 2.5.1.7
   Phosphoenolpyruvate + UDP-N-acetyl-D-glucosamine → Phosphate + UDP-N-acetyl-3-O-(1-carboxyvinyl)-D-glucosamine  (cytosol)
   Genes: AC5u0009GL000102 or AC5u0009GL000352

7. UDP-N-acetylenolpyruvoylglucosamine reductase (UAPGR), EC 1.3.1.98
   H+ + NADPH + UDP-N-acetyl-3-O-(1-carboxyvinyl)-D-glucosamine → NADP+ + UDP-N-acetylmuramate  (cytosol)
   Genes: AC5u0009GL000981

8. UDP-N-acetylmuramoyl-L-alanine synthetase (UAMAS), EC 6.3.2.8
   L-Alanine + ATP + UDP-N-acetylmuramate → ADP + H+ + Phosphate + UDP-N-acetylmuramoyl-L-alanine  (cytosol)
   Genes: AC5u0009GL000826 or AC5u0009GL001089

9. UDP-N-acetylmuramoyl-L-alanyl-D-glutamate synthetase (UAMAGS), EC 6.3.2.9
   ATP + D-Glutamate + UDP-N-acetylmuramoyl-L-alanine → ADP + H+ + Phosphate + UDP-N-acetylmuramoyl-L-alanyl-D-glutamate  (cytosol)
   Genes: AC5u0009GL001333

10. UDP-N-acetylmuramoyl-L-alanyl-D-glutamyl-meso-2,6-diaminopimelate synthetase (UAAGDS), EC 6.3.2.13
   meso-2,6-Diaminoheptanedioate + ATP + UDP-N-acetylmuramoyl-L-alanyl-D-glutamate → ADP + H+ + Phosphate + UDP-N-acetylmuramoyl-L-alanyl-D-gamma-glutamyl-meso-2,6-diaminopimelate  (cytosol)
   Genes: AC5u0009GL000121 or AC5u0009GL000574

11. UDP-N-acetylmuramoyl-L-alanyl-D-glutamyl-meso-2,6-diaminopimeloyl-D-alanyl-D-alanine synthetase (HL_UGMDDS), EC 6.3.2.10
   D-Alanyl-D-alanine + ATP + UDP-N-acetylmuramoyl-L-alanyl-D-gamma-glutamyl-meso-2,6-diaminopimelate → ADP + H+ + Phosphate + UDP-N-acetylmuramoyl-L-alanyl-D-glutamyl-meso-2,6-diaminopimeloyl-D-alanyl-D-alanine  (cytosol)
   Genes: AC5u0009GL000365

12. UDP N acetylmuramoyl L alanyl D glutamate lysine synthetase alpha glutamate (HL_UAAGLS1), EC 6.3.2.7
   ATP + L-Lysine + UDP-N-acetylmuramoyl-L-alanyl-D-glutamate → ADP + 2 H+ + Phosphate + UDP-N-acetylmuramoyl-L-alanyl-D-glutamyl-L-lysine  (cytosol)
   Genes: AC5u0009GL000121

13. undecaprenol kinase (UDCPK), EC 2.7.1.66
   ATP + Undecaprenol → ADP + H+ + Undecaprenyl phosphate  (cytosol)
   Genes: AC5u0009GL001598

Genes: AC5u0009GL000841, AC5u0009GL001074, AC5u0009GL001732, AC5u0009GL001331, AC5u0009GL001333, AC5u0009GL000102, AC5u0009GL000352, AC5u0009GL000826, AC5u0009GL001089, AC5u0009GL000981, AC5u0009GL001598, AC5u0009GL000121, AC5u0009GL000574, AC5u0009GL000275, AC5u0009GL001962, AC5u0009GL001332, AC5u0009GL001334, AC5u0009GL000365